AGORA2 Helicobacter pylori Hp P 15: Urea cycle
Organism: Helicobacter pylori Hp P 15
5 reactions and 8 genes.
Reactions are grouped by the subsystem they have in other AGORA2 strains.

1. Arginase (ARGN), EC 3.5.3.1
   L-arginine + Water -> Ornithine + Urea  (cytoplasm)
   Genes: WP_000604414.1 or AYS72_RS00675

2. Glycine Amidinotransferase, Cytosolic (GLYAMDTRc), EC 2.1.4.1
   L-arginine + Glycine <-> guanidinoacetic acid + Ornithine  (cytoplasm)
   Genes: AYS72_RS00465 or WP_001155004.1

3. Ornithine Decarboxylase (ORNDC), EC 4.1.1.17
   proton + Ornithine -> Carbon dioxide + Putrescine  (cytoplasm)
   Genes: WP_000483627.1 or AYS72_RS03115

4. Spermidine Synthase (SPMS), EC 2.5.1.16
   S-Adenosylmethioninamine + Putrescine -> 5-Methylthioadenosine + proton + Spermidine  (cytoplasm)
   Genes: WP_000265128.1 or AYS72_RS05555

5. L-Glutamate 5-Semialdehyde Dehydratase (Spontaneous) (G5SADs)
   L-Glutamate 5-semialdehyde -> 1-Pyrroline-5-carboxylate + Water + proton  (cytoplasm)